Pathway: Glycine, serine and threonine metabolism - Labrenzia sp. PHM005
KEGG pathway labp00260
Organism: Labrenzia sp. PHM005 (Prokaryotes > Bacteria > Alphaproteobacteria > Labrenzia)
Derived from the reference map by orthology, which does not show that the pathway is active here.
Class: Metabolism > Amino acid metabolism

[Threonine biosynthesis, aspartate => homoserine => threonine (module M00018, complete in this genome)]
Step 1: L-Aspartate => 4-Phospho-L-aspartate. ATP + L-Aspartate <=> ADP + 4-Phospho-L-aspartate (R00480, EC 2.7.2.4). Catalysed by aspartate kinase: FJ695_06980.
Step 2: 4-Phospho-L-aspartate => L-Aspartate 4-semialdehyde. L-Aspartate 4-semialdehyde + Orthophosphate + NADP+ <=> 4-Phospho-L-aspartate + NADPH + H+ (R02291, EC 1.2.1.11). Catalysed by aspartate-semialdehyde dehydrogenase: FJ695_06520.
Step 3: L-Aspartate 4-semialdehyde <=> L-Homoserine. L-Homoserine + NAD+ <=> L-Aspartate 4-semialdehyde + NADH + H+ (R01773, EC 1.1.1.3). Catalysed by homoserine dehydrogenase: FJ695_19290. Alternatively: L-Homoserine + NADP+ <=> L-Aspartate 4-semialdehyde + NADPH + H+ (R01775, EC 1.1.1.3). Catalysed by homoserine dehydrogenase: FJ695_19290.
Step 4: L-Homoserine => O-Phospho-L-homoserine. ATP + L-Homoserine <=> ADP + O-Phospho-L-homoserine (R01771, EC 2.7.1.39). Catalysed by homoserine kinase type II: thrB (FJ695_26440).
Step 5: O-Phospho-L-homoserine => L-Threonine. O-Phospho-L-homoserine + H2O <=> L-Threonine + Orthophosphate (R01466, EC 4.2.3.1). Catalysed by threonine synthase: FJ695_26470.

[Ectoine degradation, ectoine => aspartate (module M00919, complete in this genome)]
Step 1: Ectoine => N(alpha)-Acetyl-L-2,4-diaminobutyrate. Ectoine + H2O <=> N(alpha)-Acetyl-L-2,4-diaminobutyrate (R09800, EC 3.5.4.44). Catalysed by ectoine hydrolase: doeA (FJ695_10260).
Step 2: N(alpha)-Acetyl-L-2,4-diaminobutyrate => L-2,4-Diaminobutanoate. N(alpha)-Acetyl-L-2,4-diaminobutyrate + H2O <=> L-2,4-Diaminobutanoate + Acetate (R09801, EC 3.5.1.125). Catalysed by N2-acetyl-L-2,4-diaminobutanoate deacetylase: doeB (FJ695_10255).
Step 3: L-2,4-Diaminobutanoate => L-Aspartate 4-semialdehyde. L-Glutamate + L-Aspartate 4-semialdehyde <=> 2-Oxoglutarate + L-2,4-Diaminobutanoate (R06977, EC 2.6.1.76). Catalysed by L-2,4-diaminobutyrate transaminase: FJ695_10290.
Step 4: L-Aspartate 4-semialdehyde => L-Aspartate. L-Aspartate 4-semialdehyde + NAD+ + H2O <=> L-Aspartate + NADH + H+ (R09805, EC 1.2.1.-). Catalysed by aspartate-semialdehyde dehydrogenase: FJ695_10285.

[Serine biosynthesis, glycerate-3P => serine (module M00020, complete in this genome)]
Step 1: 3-Phospho-D-glycerate <=> 3-Phosphonooxypyruvate. 3-Phospho-D-glycerate + NAD+ <=> 3-Phosphonooxypyruvate + NADH + H+ (R01513, EC 1.1.1.95). Catalysed by D-3-phosphoglycerate dehydrogenase / 2-oxoglutarate reductase: FJ695_05585, FJ695_07705, serA (FJ695_12855).
Step 2: 3-Phosphonooxypyruvate <=> O-Phospho-L-serine. O-Phospho-L-serine + 2-Oxoglutarate <=> 3-Phosphonooxypyruvate + L-Glutamate (R04173, EC 2.6.1.52). Catalysed by phosphoserine aminotransferase: FJ695_07700.
Step 3: O-Phospho-L-serine => L-Serine. O-Phospho-L-serine + H2O <=> L-Serine + Orthophosphate (R00582, EC 3.1.3.3). Catalysed by phosphoserine phosphatase: serB (FJ695_13900).

[Betaine biosynthesis, choline => betaine (module M00555, complete in this genome)]
Step 1: Choline => Betaine aldehyde. Choline + Acceptor <=> Betaine aldehyde + Reduced acceptor (R01025, EC 1.1.99.1). Catalysed by choline dehydrogenase: betA (FJ695_27390).
Step 2: Betaine aldehyde => Betaine. Betaine aldehyde + NAD+ + H2O <=> Betaine + NADH + 2 H+ (R02565, EC 1.2.1.8). Catalysed by betaine-aldehyde dehydrogenase: betB (FJ695_27395), FJ695_05475. Alternatively: Betaine aldehyde + NADP+ + H2O <=> Betaine + NADPH + 2 H+ (R02566, EC 1.2.1.8). Catalysed by betaine-aldehyde dehydrogenase: betB, FJ695_05475.

[Glycine cleavage system (module M00621, complete in this genome)]
Step 1: Glycine + Lipoylprotein <=> [Protein]-S8-aminomethyldihydrolipoyllysine + CO2 (R03425, EC 1.4.4.2). Catalysed by glycine cleavage system P protein (glycine dehydrogenase): gcvP (FJ695_10425).
Step 2: [Protein]-S8-aminomethyldihydrolipoyllysine + Tetrahydrofolate <=> Dihydrolipoylprotein + 5,10-Methylenetetrahydrofolate + Ammonia (R04125, EC 2.1.2.10). Catalysed by glycine cleavage system T protein (aminomethyltransferase): gcvT (FJ695_26425), gcvT (FJ695_10435).
Step 3: Dihydrolipoylprotein => Lipoylprotein. Dihydrolipoylprotein + NAD+ <=> Lipoylprotein + NADH + H+ (R03815, EC 1.8.1.4). Catalysed by dihydrolipoyl dehydrogenase: FJ695_01715, lpdA (FJ695_10150), lpdA (FJ695_10450), lpdA (FJ695_18975).
Step 4: From the substrate of step 2: Glycine + Tetrahydrofolate => Ammonia + 5,10-Methylenetetrahydrofolate. Glycine + Tetrahydrofolate + NAD+ <=> 5,10-Methylenetetrahydrofolate + Ammonia + CO2 + NADH + H+ (R01221, EC 1.4.1.27). Catalysed by glycine cleavage system P protein (glycine dehydrogenase): gcvP; dihydrolipoyl dehydrogenase: FJ695_01715, lpdA; glycine cleavage system T protein (aminomethyltransferase): gcvT; glycine cleavage system H protein: gcvH (FJ695_26420), gcvH (FJ695_10430).

[Betaine degradation, bacteria, betaine => pyruvate (module M00975, partly present)]
Step 1: Betaine => N,N-Dimethylglycine. Reaction R13016. No gene is listed for this step.
Step 2: N,N-Dimethylglycine => Sarcosine. N,N-Dimethylglycine + Tetrahydrofolate + Electron-transferring flavoprotein <=> Sarcosine + 5,10-Methylenetetrahydrofolate + Reduced electron-transferring flavoprotein (R01565, EC 1.5.8.4). Catalysed by dimethylglycine dehydrogenase: FJ695_07950, FJ695_09645, FJ695_25365.
Step 3: Sarcosine => Glycine. Sarcosine + H2O + Oxygen <=> Glycine + Formaldehyde + Hydrogen peroxide (R00610, EC 1.5.3.1). Catalysed by sarcosine oxidase, subunit alpha: FJ695_19240; sarcosine oxidase, subunit beta: FJ695_19230; sarcosine oxidase, subunit delta: FJ695_19235; sarcosine oxidase, subunit gamma: FJ695_19245. Alternatively: Sarcosine + Tetrahydrofolate + Oxygen <=> Glycine + 5,10-Methylenetetrahydrofolate + Hydrogen peroxide (R12967, EC 1.5.3.24). Catalysed by sarcosine oxidase, subunit alpha: FJ695_19240; sarcosine oxidase, subunit beta: FJ695_19230; sarcosine oxidase, subunit delta: FJ695_19235; sarcosine oxidase, subunit gamma: FJ695_19245.
Step 4: Glycine <=> L-Serine. 5,10-Methylenetetrahydrofolate + Glycine + H2O <=> Tetrahydrofolate + L-Serine (R00945, EC 2.1.2.1). Catalysed by glycine hydroxymethyltransferase: FJ695_10455, FJ695_19370, FJ695_21365.
Step 5: L-Serine => Pyruvate. L-Serine <=> Pyruvate + Ammonia (R00220, EC 4.3.1.17, 4.3.1.19). Catalysed by L-serine dehydratase: FJ695_27460, FJ695_10420; threonine dehydratase: ilvA (FJ695_27000), eutB (FJ695_10270), FJ695_13290.

[Further reactions]
- 5-Hydroxyectoine <=> (2S,3S)-2-Acetamido-3-hydroxy-4-aminobutyrate. 5-Hydroxyectoine + H2O <=> (2S,3S)-2-Acetamido-3-hydroxy-4-aminobutyrate (R13638, EC 3.5.4.44). Catalysed by ectoine hydrolase: doeA.
- (2S,3S)-2-Acetamido-3-hydroxy-4-aminobutyrate => 4-Amino-L-allothreonine. (2S,3S)-2-Acetamido-3-hydroxy-4-aminobutyrate + H2O <=> 4-Amino-L-allothreonine + Acetate (R13639, EC 3.5.1.125). Catalysed by N2-acetyl-L-2,4-diaminobutanoate deacetylase: doeB.
- L-Threonine <=> Glycine. L-Threonine <=> Glycine + Acetaldehyde (R00751, EC 4.1.2.48). Catalysed by threonine aldolase: FJ695_07300.
- Glycine <=> L-2-Amino-3-oxobutanoic acid. Acetyl-CoA + Glycine <=> CoA + L-2-Amino-3-oxobutanoic acid (R00371, EC 2.3.1.29). Catalysed by glycine C-acetyltransferase: FJ695_11085, FJ695_20890.
- Glycine <=> Glyoxylate. Glycine + 2-Oxoglutarate <=> Glyoxylate + L-Glutamate (R00372, EC 2.6.1.44). Catalysed by alanine-glyoxylate transaminase / serine-glyoxylate transaminase / serine-pyruvate transaminase: FJ695_02630, FJ695_09270.
- Creatine => Sarcosine. Creatine + H2O <=> Sarcosine + Urea (R01566, EC 3.5.3.3). Catalysed by creatinase: FJ695_02520.
- Glycine => 5-Aminolevulinate. Succinyl-CoA + Glycine <=> 5-Aminolevulinate + CoA + CO2 (R00830, EC 2.3.1.37). Catalysed by 5-aminolevulinate synthase: hemA (FJ695_27580), hemA (FJ695_08425).
- Glycine <=> L-Allothreonine. L-Allothreonine <=> Glycine + Acetaldehyde (R06171, EC 4.1.2.48). Catalysed by threonine aldolase: FJ695_07300.
- L-Threonine => 2-Oxobutanoate. L-Threonine <=> 2-Oxobutanoate + Ammonia (R00996, EC 4.3.1.19). Catalysed by threonine dehydratase: ilvA, eutB, FJ695_13290.
- L-Threonine => L-2-Amino-3-oxobutanoic acid. L-Threonine + NAD+ <=> L-2-Amino-3-oxobutanoic acid + NADH + H+ (R01465, EC 1.1.1.103). Catalysed by threonine 3-dehydrogenase: FJ695_20885.
- L-Serine <=> Hydroxypyruvate. L-Serine + Pyruvate <=> Hydroxypyruvate + L-Alanine (R00585, EC 2.6.1.51). Catalysed by alanine-glyoxylate transaminase / serine-glyoxylate transaminase / serine-pyruvate transaminase: FJ695_02630, FJ695_09270.
- L-Serine <=> Glycine. L-Serine + Glyoxylate <=> Hydroxypyruvate + Glycine (R00588, EC 2.6.1.45). Catalysed by alanine-glyoxylate transaminase / serine-glyoxylate transaminase / serine-pyruvate transaminase: FJ695_02630, FJ695_09270.
- L-Serine => Phosphatidylserine. CDP-diacylglycerol + L-Serine <=> CMP + Phosphatidylserine (R01800, EC 2.7.8.8). Catalysed by CDP-diacylglycerol---serine O-phosphatidyltransferase: FJ695_20650.
- L-Serine => L-Tryptophan. L-Serine + Indoleglycerol phosphate <=> L-Tryptophan + D-Glyceraldehyde 3-phosphate + H2O (R02722, EC 4.2.1.20). Catalysed by tryptophan synthase alpha chain: FJ695_03885; tryptophan synthase beta chain: trpB (FJ695_03875).
- D-Glycerate <=> Hydroxypyruvate. D-Glycerate + NAD+ <=> Hydroxypyruvate + NADH + H+ (R01388, EC 1.1.1.81). Catalysed by glyoxylate/hydroxypyruvate reductase: FJ695_08100.
- D-Glycerate <=> Hydroxypyruvate. D-Glycerate + NADP+ <=> Hydroxypyruvate + NADPH + H+ (R01392, EC 1.1.1.79, 1.1.1.81). Catalysed by glyoxylate/hydroxypyruvate reductase: FJ695_08100.
- D-Glycerate => 2-Phospho-D-glycerate. D-Glycerate + ATP <=> 2-Phospho-D-glycerate + ADP (R08572, EC 2.7.1.165). Catalysed by glycerate 2-kinase: FJ695_08450.
- 2-Phospho-D-glycerate <=> 3-Phospho-D-glycerate (R01518, EC 5.4.2.11). Catalysed by 2,3-bisphosphoglycerate-dependent phosphoglycerate mutase: FJ695_02075.

[Modules complete in this genome]
- Serine biosynthesis, glycerate-3P => serine (M00020)
- Threonine biosynthesis, aspartate => homoserine => threonine (M00018)
- Betaine biosynthesis, choline => betaine (M00555)
- Glycine cleavage system (M00621)
- Ectoine degradation, ectoine => aspartate (M00919)
